RAW264_7_withacetate_lactate (mabouelkheirdepauw/modelwithlactateandacetate): Taurine and hypotaurine metabolism
Organism: Mus musculus
6 reactions and 5 genes.

- L-Cysteine + O2 => 3-Sulfino-L-alanine + 2 H+ in the cytoplasm. Cysteine oxidase (EC 1.13.11.20), encoded by Cdo1.
- 3-Sulfino-L-alanine + H+ => CO2 + Hypotaurine in the cytoplasm. 3-Sulfino-L-alanine carboxy-lyase (EC 4.1.1.29), encoded by (Csad) or (Gad1) or (Gad2) or (Gad1).
- 2 H+ + 2 Hypotaurine + O2 => 2 Taurine in the cytoplasm. Hypotaurine oxidase, no gene assigned.
- Sodium [cytoplasm] + Taurine [cytoplasm] <=> Sodium [peroxisome] + Taurine [peroxisome]. Taurine transport (sodium symport) (cytosol to peroxisome), encoded by Slc6a6.
- 2 3-Sulfino-L-alanine + 2 H+ + O2 => 2 L-Cysteate in the cytoplasm. Cysteinesulfinic acid oxidase, no gene assigned.
- L-Cysteate + H+ => CO2 + Taurine in the cytoplasm. 3-Sulfoalanine carboxy-lyase (EC 4.1.1.15, 4.1.1.29), encoded by (Csad) or (Gad1) or (Gad2) or (Gad1).

Genes: Csad, Gad1, Gad2, Cdo1, Slc6a6